A KEGG organism pathway
Organism: Leclercia adecarboxylata (Prokaryotes > Bacteria > Enterobacteria > Leclercia) (part 2 of 10)
Projected from a reference pathway through KEGG orthologs, so not all of it need apply to this organism.

[Reaction sequence 5]
Step 8: 1-(5-Phospho-D-ribosyl)-5-amino-4-imidazolecarboxylate <=> 1-(5'-Phosphoribosyl)-5-amino-4-(N-succinocarboxamide)-imidazole. ATP + 1-(5-Phospho-D-ribosyl)-5-amino-4-imidazolecarboxylate + L-Aspartate <=> ADP + Orthophosphate + 1-(5'-Phosphoribosyl)-5-amino-4-(N-succinocarboxamide)-imidazole (R04591, EC 6.3.2.6). Catalysed by phosphoribosylaminoimidazole-succinocarboxamide synthase: APT61_06200.
Step 9: 1-(5'-Phosphoribosyl)-5-amino-4-(N-succinocarboxamide)-imidazole <=> 1-(5'-Phosphoribosyl)-5-amino-4-imidazolecarboxamide. 1-(5'-Phosphoribosyl)-5-amino-4-(N-succinocarboxamide)-imidazole <=> Fumarate + 1-(5'-Phosphoribosyl)-5-amino-4-imidazolecarboxamide (R04559, EC 4.3.2.2). Catalysed by adenylosuccinate lyase: APT61_13805.
Step 10: 1-(5'-Phosphoribosyl)-5-amino-4-imidazolecarboxamide <=> 1-(5'-Phosphoribosyl)-5-formamido-4-imidazolecarboxamide. 10-Formyltetrahydrofolate + 1-(5'-Phosphoribosyl)-5-amino-4-imidazolecarboxamide <=> Tetrahydrofolate + 1-(5'-Phosphoribosyl)-5-formamido-4-imidazolecarboxamide (R04560, EC 2.1.2.3). Catalysed by phosphoribosylaminoimidazolecarboxamide formyltransferase / IMP cyclohydrolase: purH (APT61_21105).
Step 11: 1-(5'-Phosphoribosyl)-5-formamido-4-imidazolecarboxamide <=> IMP. IMP + H2O <=> 1-(5'-Phosphoribosyl)-5-formamido-4-imidazolecarboxamide (R01127, EC 3.5.4.10). Catalysed by phosphoribosylaminoimidazolecarboxamide formyltransferase / IMP cyclohydrolase: purH.

[Reaction sequence 6]
Step 1: beta-D-Glucose 6-phosphate <=> D-Glucono-1,5-lactone 6-phosphate. beta-D-Glucose 6-phosphate + NADP+ <=> D-Glucono-1,5-lactone 6-phosphate + NADPH + H+ (R02736, EC 1.1.1.363, 1.1.1.49). Catalysed by glucose-6-phosphate 1-dehydrogenase: APT61_08620. Alternatively: beta-D-Glucose 6-phosphate + NAD+ <=> D-Glucono-1,5-lactone 6-phosphate + NADH + H+ (R10907, EC 1.1.1.363). Catalysed by glucose-6-phosphate 1-dehydrogenase: APT61_08620.
Step 2: D-Glucono-1,5-lactone 6-phosphate <=> 6-Phospho-D-gluconate. D-Glucono-1,5-lactone 6-phosphate + H2O <=> 6-Phospho-D-gluconate (R02035, EC 3.1.1.31). Catalysed by 6-phosphogluconolactonase: APT61_15900, APT61_19965.
Step 3: 6-Phospho-D-gluconate <=> D-Ribulose 5-phosphate. 6-Phospho-D-gluconate + NADP+ <=> D-Ribulose 5-phosphate + CO2 + NADPH + H+ (R01528, EC 1.1.1.44). Catalysed by 6-phosphogluconate dehydrogenase: APT61_07805. Alternatively: 6-Phospho-D-gluconate + NAD+ <=> D-Ribulose 5-phosphate + CO2 + NADH + H+ (R10221, EC 1.1.1.343). Catalysed by 6-phosphogluconate dehydrogenase: APT61_07805.
Step 4: D-Ribulose 5-phosphate <=> D-Xylulose 5-phosphate (R01529, EC 5.1.3.1). Catalysed by ribulose-phosphate 3-epimerase: APT61_01825.
Step 5: From the product of step 3: D-Ribulose 5-phosphate <=> D-Ribose 5-phosphate. D-Ribose 5-phosphate <=> D-Ribulose 5-phosphate (R01056, EC 5.3.1.6). Catalysed by ribose 5-phosphate isomerase A: APT61_04085.
Step 6: D-Ribose 5-phosphate + D-Xylulose 5-phosphate <=> Sedoheptulose 7-phosphate + D-Glyceraldehyde 3-phosphate. Sedoheptulose 7-phosphate + D-Glyceraldehyde 3-phosphate <=> D-Ribose 5-phosphate + D-Xylulose 5-phosphate (R01641, EC 2.2.1.1). Catalysed by transketolase: APT61_04045, APT61_05190, APT61_05195, APT61_06260, APT61_16710, APT61_16715.
Step 7: Sedoheptulose 7-phosphate + D-Glyceraldehyde 3-phosphate <=> D-Erythrose 4-phosphate + D-Fructose 6-phosphate (R08575, EC 2.2.1.2). Catalysed by transaldolase: APT61_06265, APT61_19035.
Step 8: D-Erythrose 4-phosphate + D-Xylulose 5-phosphate <=> D-Fructose 6-phosphate + D-Glyceraldehyde 3-phosphate. D-Fructose 6-phosphate + D-Glyceraldehyde 3-phosphate <=> D-Erythrose 4-phosphate + D-Xylulose 5-phosphate (R01067, EC 2.2.1.1). Catalysed by transketolase: APT61_04045, APT61_05190, APT61_05195, APT61_06260, APT61_16710, APT61_16715.
Step 9: D-Fructose 6-phosphate <=> alpha-D-Glucose 6-phosphate. alpha-D-Glucose 6-phosphate <=> D-Fructose 6-phosphate (R13199, EC 5.3.1.9). Catalysed by glucose-6-phosphate isomerase: pgi (APT61_21005).
Step 10: alpha-D-Glucose 6-phosphate <=> beta-D-Glucose 6-phosphate (R02739, EC 5.1.3.15, 5.3.1.9). Catalysed by glucose-6-phosphate 1-epimerase: APT61_13285; glucose-6-phosphate isomerase: pgi.

[Reaction sequence 7]
Step 1: Pyruvate <=> (S)-2-Acetolactate. (S)-2-Acetolactate + CO2 <=> 2 Pyruvate (R00226, EC 2.2.1.6). Catalysed by acetolactate synthase I/II/III large subunit: APT61_00780, APT61_18670, APT61_21955; acetolactate synthase I/III small subunit: ilvH (APT61_18665), APT61_21950; acetolactate synthase II small subunit: ilvM (APT61_00785).
Step 2: (S)-2-Acetolactate <=> 3-Hydroxy-3-methyl-2-oxobutanoic acid (R05071, EC 1.1.1.86). Catalysed by ketol-acid reductoisomerase: APT61_00810.
Step 3: 3-Hydroxy-3-methyl-2-oxobutanoic acid => (R)-2,3-Dihydroxy-3-methylbutanoate. (R)-2,3-Dihydroxy-3-methylbutanoate + NADP+ <=> 3-Hydroxy-3-methyl-2-oxobutanoic acid + NADPH + H+ (R04440, EC 1.1.1.86). Catalysed by ketol-acid reductoisomerase: APT61_00810.
- Alternative to steps 2-3: (S)-2-Acetolactate => (R)-2,3-Dihydroxy-3-methylbutanoate. (R)-2,3-Dihydroxy-3-methylbutanoate + NADP+ <=> (S)-2-Acetolactate + NADPH + H+ (R04439, EC 1.1.1.86). Catalysed by ketol-acid reductoisomerase: APT61_00810.
Step 4: (R)-2,3-Dihydroxy-3-methylbutanoate <=> 3-Methyl-2-oxobutanoic acid. (R)-2,3-Dihydroxy-3-methylbutanoate <=> 3-Methyl-2-oxobutanoic acid + H2O (R04441, EC 4.2.1.9). Catalysed by dihydroxy-acid dehydratase: APT61_00795.
Step 5: 3-Methyl-2-oxobutanoic acid <=> L-Valine. L-Valine + 2-Oxoglutarate <=> 3-Methyl-2-oxobutanoic acid + L-Glutamate (R01214, EC 2.6.1.42). Catalysed by branched-chain amino acid aminotransferase: APT61_00790.
Step 6: New starting compound: 2-Oxobutanoate <=> (S)-2-Aceto-2-hydroxybutanoate. Pyruvate + 2-Oxobutanoate <=> (S)-2-Aceto-2-hydroxybutanoate + CO2 (R08648, EC 2.2.1.6). Catalysed by acetolactate synthase I/II/III large subunit: APT61_00780, APT61_18670, APT61_21955; acetolactate synthase I/III small subunit: ilvH, APT61_21950; acetolactate synthase II small subunit: ilvM.
Step 7: (S)-2-Aceto-2-hydroxybutanoate <=> (R)-3-Hydroxy-3-methyl-2-oxopentanoate (R05069, EC 1.1.1.86). Catalysed by ketol-acid reductoisomerase: APT61_00810.
Step 8: (R)-3-Hydroxy-3-methyl-2-oxopentanoate => (R)-2,3-Dihydroxy-3-methylpentanoate. (R)-2,3-Dihydroxy-3-methylpentanoate + NADP+ <=> (R)-3-Hydroxy-3-methyl-2-oxopentanoate + NADPH + H+ (R05068, EC 1.1.1.86). Catalysed by ketol-acid reductoisomerase: APT61_00810.
Step 9: (R)-2,3-Dihydroxy-3-methylpentanoate <=> (S)-3-Methyl-2-oxopentanoic acid. (R)-2,3-Dihydroxy-3-methylpentanoate <=> (S)-3-Methyl-2-oxopentanoic acid + H2O (R05070, EC 4.2.1.9). Catalysed by dihydroxy-acid dehydratase: APT61_00795.
Step 10: (S)-3-Methyl-2-oxopentanoic acid <=> L-Isoleucine. L-Isoleucine + 2-Oxoglutarate <=> (S)-3-Methyl-2-oxopentanoic acid + L-Glutamate (R02199, EC 2.6.1.42). Catalysed by branched-chain amino acid aminotransferase: APT61_00790.

[Reaction sequence 8 (genes listed for only part of it)]
Step 1: L-Methionine <=> S-Adenosyl-L-methionine. Orthophosphate + Diphosphate + S-Adenosyl-L-methionine <=> ATP + L-Methionine + H2O (R00177, EC 2.5.1.6). Catalysed by S-adenosylmethionine synthetase: APT61_04025.
Step 2: S-Adenosyl-L-methionine <=> S-Adenosylmethioninamine. S-Adenosyl-L-methionine + H+ <=> S-Adenosylmethioninamine + CO2 (R00178, EC 4.1.1.50). Catalysed by S-adenosylmethionine decarboxylase: APT61_18455.
Step 3: S-Adenosylmethioninamine <=> 5'-Methylthioadenosine. S-Adenosylmethioninamine + Putrescine <=> 5'-Methylthioadenosine + Spermidine (R01920, EC 2.5.1.16). Catalysed by spermidine synthase: APT61_18450.
Step 4: 5'-Methylthioadenosine <=> 5-Methylthio-D-ribose. 5'-Methylthioadenosine + H2O <=> Adenine + 5-Methylthio-D-ribose (R01401, EC 3.2.2.9). Catalysed by adenosylhomocysteine nucleosidase: APT61_18300.
Step 5: 5-Methylthio-D-ribose <=> S-Methyl-5-thio-D-ribose 1-phosphate. ATP + 5-Methylthio-D-ribose <=> ADP + S-Methyl-5-thio-D-ribose 1-phosphate (R04143, EC 2.7.1.100). Catalysed by 5-methylthioribose kinase: APT61_16550.
- Alternative to steps 4-5: 5'-Methylthioadenosine <=> S-Methyl-5-thio-D-ribose 1-phosphate. 5'-Methylthioadenosine + Orthophosphate <=> Adenine + S-Methyl-5-thio-D-ribose 1-phosphate (R01402, EC 2.4.2.28). Catalysed by purine-nucleoside/S-methyl-5'-thioadenosine phosphorylase / adenosine deaminase: APT61_05665.
Step 6: S-Methyl-5-thio-D-ribose 1-phosphate <=> S-Methyl-5-thio-D-ribulose 1-phosphate (R04420, EC 5.3.1.23). Catalysed by methylthioribose-1-phosphate isomerase: APT61_16545.
Step 7: S-Methyl-5-thio-D-ribulose 1-phosphate <=> 2,3-Diketo-5-methylthiopentyl-1-phosphate. S-Methyl-5-thio-D-ribulose 1-phosphate <=> 2,3-Diketo-5-methylthiopentyl-1-phosphate + H2O (R07392, EC 4.2.1.109). Catalysed by methylthioribulose-1-phosphate dehydratase: APT61_16530.
Step 8: 2,3-Diketo-5-methylthiopentyl-1-phosphate <=> 2-Hydroxy-3-keto-5-methylthiopentenyl-1-phosphate. Reaction R07393. No gene is listed for this step.
Step 9: 2-Hydroxy-3-keto-5-methylthiopentenyl-1-phosphate <=> 1,2-Dihydroxy-5-(methylthio)pent-1-en-3-one. Reaction R07394. No gene is listed for this step.
- Alternative to steps 8-9: 2,3-Diketo-5-methylthiopentyl-1-phosphate <=> 1,2-Dihydroxy-5-(methylthio)pent-1-en-3-one. 2,3-Diketo-5-methylthiopentyl-1-phosphate + H2O <=> 1,2-Dihydroxy-5-(methylthio)pent-1-en-3-one + Orthophosphate (R07395, EC 3.1.3.77). Catalysed by enolase-phosphatase E1: APT61_16535.
Step 10: 1,2-Dihydroxy-5-(methylthio)pent-1-en-3-one <=> 4-Methylthio-2-oxobutanoic acid. 1,2-Dihydroxy-5-(methylthio)pent-1-en-3-one + Oxygen <=> 4-Methylthio-2-oxobutanoic acid + Formate (R07364, EC 1.13.11.54). Catalysed by 1,2-dihydroxy-3-keto-5-methylthiopentene dioxygenase: APT61_16540.
Step 11: 4-Methylthio-2-oxobutanoic acid <=> L-Methionine. 4-Methylthio-2-oxobutanoic acid + L-Glutamate <=> L-Methionine + 2-Oxoglutarate (R07396, EC 2.6.1.57). Catalysed by aromatic-amino-acid transaminase: APT61_20890.

[Reaction sequence 9]
Step 1: L-Glutamate <=> L-Glutamyl-tRNA(Glu). tRNA(Glu) + L-Glutamate + ATP <=> L-Glutamyl-tRNA(Glu) + Diphosphate + AMP (R05578, EC 6.1.1.17). Catalysed by glutamyl-tRNA synthetase: gltX (APT61_06415).
Step 2: L-Glutamyl-tRNA(Glu) <=> (S)-4-Amino-5-oxopentanoate. L-Glutamyl-tRNA(Glu) + NADPH + H+ <=> (S)-4-Amino-5-oxopentanoate + tRNA(Glu) + NADP+ (R04109, EC 1.2.1.70). Catalysed by glutamyl-tRNA reductase: hemA (APT61_09185).
Step 3: (S)-4-Amino-5-oxopentanoate <=> 5-Aminolevulinate. 5-Aminolevulinate <=> (S)-4-Amino-5-oxopentanoate (R02272, EC 5.4.3.8). Catalysed by glutamate-1-semialdehyde 2,1-aminomutase: APT61_18325.
Step 4: 5-Aminolevulinate <=> Porphobilinogen. 2 5-Aminolevulinate <=> Porphobilinogen + 2 H2O (R00036, EC 4.2.1.24). Catalysed by porphobilinogen synthase: APT61_17640.
Step 5: Porphobilinogen <=> Hydroxymethylbilane. 4 Porphobilinogen + H2O <=> Hydroxymethylbilane + 4 Ammonia (R00084, EC 2.5.1.61). Catalysed by hydroxymethylbilane synthase: hemC (APT61_00950).
Step 6: Hydroxymethylbilane <=> Uroporphyrinogen III. Hydroxymethylbilane <=> Uroporphyrinogen III + H2O (R03165, EC 4.2.1.75). Catalysed by uroporphyrinogen-III synthase: hemD (APT61_00945).
Step 7: Uroporphyrinogen III <=> Coproporphyrinogen III. Uroporphyrinogen III <=> Coproporphyrinogen III + 4 CO2 (R03197, EC 4.1.1.37). Catalysed by uroporphyrinogen decarboxylase: hemE (APT61_21135).
Step 8: Coproporphyrinogen III <=> Protoporphyrinogen IX. Coproporphyrinogen III + Oxygen <=> Protoporphyrinogen IX + 2 CO2 + 2 H2O (R03220, EC 1.3.3.3). Catalysed by coproporphyrinogen III oxidase: APT61_06275. Alternatively: Coproporphyrinogen III + 2 S-Adenosyl-L-methionine <=> Protoporphyrinogen IX + 2 CO2 + 2 L-Methionine + 2 5'-Deoxyadenosine (R06895, EC 1.3.98.3). Catalysed by oxygen-independent coproporphyrinogen III oxidase: APT61_00165.
Step 9: Protoporphyrinogen IX <=> Protoporphyrin. Protoporphyrinogen IX + 3 Quinone <=> Protoporphyrin + 3 Hydroquinone (R09489, EC 1.3.5.3). Catalysed by menaquinone-dependent protoporphyrinogen oxidase: hemG (APT61_01145).
Step 10: Protoporphyrin <=> Heme. Protoporphyrin + Fe2+ <=> Heme + 2 H+ (R00310, EC 4.98.1.1). Catalysed by protoporphyrin/coproporphyrin ferrochelatase: APT61_17105.

[Reaction sequence 10]
Step 1: 5-Phospho-alpha-D-ribose 1-diphosphate <=> 1-(5-Phospho-D-ribosyl)-ATP. 1-(5-Phospho-D-ribosyl)-ATP + Diphosphate <=> ATP + 5-Phospho-alpha-D-ribose 1-diphosphate (R01071, EC 2.4.2.17). Catalysed by ATP phosphoribosyltransferase: hisG (APT61_07860).
Step 2: 1-(5-Phospho-D-ribosyl)-ATP <=> Phosphoribosyl-AMP. 1-(5-Phospho-D-ribosyl)-ATP + H2O <=> Phosphoribosyl-AMP + Diphosphate (R04035, EC 3.6.1.31). Catalysed by phosphoribosyl-AMP cyclohydrolase / phosphoribosyl-ATP pyrophosphohydrolase: APT61_07825.
Step 3: Phosphoribosyl-AMP <=> 5-(5-Phospho-D-ribosylaminoformimino)-1-(5-phosphoribosyl)-imidazole-4-carboxamide. Phosphoribosyl-AMP + H2O <=> 5-(5-Phospho-D-ribosylaminoformimino)-1-(5-phosphoribosyl)-imidazole-4-carboxamide (R04037, EC 3.5.4.19). Catalysed by phosphoribosyl-AMP cyclohydrolase / phosphoribosyl-ATP pyrophosphohydrolase: APT61_07825.
Step 4: 5-(5-Phospho-D-ribosylaminoformimino)-1-(5-phosphoribosyl)-imidazole-4-carboxamide <=> N-(5'-Phospho-D-1'-ribulosylformimino)-5-amino-1-(5''-phospho-D-ribosyl)-4-imidazolecarboxamide (R04640, EC 5.3.1.16). Catalysed by phosphoribosylformimino-5-aminoimidazole carboxamide ribotide isomerase: APT61_07835.
Step 5: N-(5'-Phospho-D-1'-ribulosylformimino)-5-amino-1-(5''-phospho-D-ribosyl)-4-imidazolecarboxamide <=> D-erythro-1-(Imidazol-4-yl)glycerol 3-phosphate. N-(5'-Phospho-D-1'-ribulosylformimino)-5-amino-1-(5''-phospho-D-ribosyl)-4-imidazolecarboxamide + L-Glutamine <=> D-erythro-1-(Imidazol-4-yl)glycerol 3-phosphate + 1-(5'-Phosphoribosyl)-5-amino-4-imidazolecarboxamide + L-Glutamate (R04558, EC 4.3.2.10). Catalysed by imidazole glycerol-phosphate synthase subunit HisF: APT61_07830; imidazole glycerol-phosphate synthase subunit HisH: hisH (APT61_07840).
Step 6: D-erythro-1-(Imidazol-4-yl)glycerol 3-phosphate <=> 3-(Imidazol-4-yl)-2-oxopropyl phosphate. D-erythro-1-(Imidazol-4-yl)glycerol 3-phosphate <=> 3-(Imidazol-4-yl)-2-oxopropyl phosphate + H2O (R03457, EC 4.2.1.19). Catalysed by imidazoleglycerol-phosphate dehydratase / histidinol-phosphatase: APT61_07845.
Step 7: 3-(Imidazol-4-yl)-2-oxopropyl phosphate <=> L-Histidinol phosphate. L-Histidinol phosphate + 2-Oxoglutarate <=> 3-(Imidazol-4-yl)-2-oxopropyl phosphate + L-Glutamate (R03243, EC 2.6.1.9). Catalysed by histidinol-phosphate aminotransferase: APT61_07850.
Step 8: L-Histidinol phosphate <=> L-Histidinol. L-Histidinol phosphate + H2O <=> L-Histidinol + Orthophosphate (R03013, EC 3.1.3.15). Catalysed by imidazoleglycerol-phosphate dehydratase / histidinol-phosphatase: APT61_07845.
Step 9: L-Histidinol <=> L-Histidinal. L-Histidinol + NAD+ <=> L-Histidinal + NADH + H+ (R03012, EC 1.1.1.23). Catalysed by histidinol dehydrogenase: hisD (APT61_07855).
Step 10: L-Histidinal <=> L-Histidine. L-Histidinal + H2O + NAD+ <=> L-Histidine + NADH + H+ (R01163, EC 1.1.1.23). Catalysed by histidinol dehydrogenase: hisD.

[Reaction sequence 11]
Step 1: UDP-N-acetyl-alpha-D-glucosamine <=> UDP-3-O-(3-hydroxytetradecanoyl)-N-acetylglucosamine. (3R)-3-Hydroxytetradecanoyl-[acyl-carrier protein] + UDP-N-acetyl-alpha-D-glucosamine <=> Acyl-carrier protein + UDP-3-O-(3-hydroxytetradecanoyl)-N-acetylglucosamine (R04567, EC 2.3.1.129). Catalysed by UDP-N-acetylglucosamine acyltransferase: APT61_18200.
Step 2: UDP-3-O-(3-hydroxytetradecanoyl)-N-acetylglucosamine <=> UDP-3-O-(3-hydroxytetradecanoyl)-D-glucosamine. UDP-3-O-(3-hydroxytetradecanoyl)-N-acetylglucosamine + H2O <=> UDP-3-O-(3-hydroxytetradecanoyl)-D-glucosamine + Acetate (R04587, EC 3.5.1.108). Catalysed by UDP-3-O-[3-hydroxymyristoyl] N-acetylglucosamine deacetylase: lpxC (APT61_18580).
Step 3: UDP-3-O-(3-hydroxytetradecanoyl)-D-glucosamine <=> UDP-2,3-bis(3-hydroxytetradecanoyl)glucosamine. UDP-3-O-(3-hydroxytetradecanoyl)-D-glucosamine + (3R)-3-Hydroxytetradecanoyl-[acyl-carrier protein] <=> UDP-2,3-bis(3-hydroxytetradecanoyl)glucosamine + Acyl-carrier protein (R04550, EC 2.3.1.191). Catalysed by UDP-3-O-[3-hydroxymyristoyl] glucosamine N-acyltransferase: lpxD (APT61_18210).
Step 4: UDP-2,3-bis(3-hydroxytetradecanoyl)glucosamine <=> Lipid X. UDP-2,3-bis(3-hydroxytetradecanoyl)glucosamine + H2O <=> UMP + Lipid X (R04549, EC 3.6.1.54). Catalysed by UDP-2,3-diacylglucosamine hydrolase: APT61_16985.
Step 5: UDP-2,3-bis(3-hydroxytetradecanoyl)glucosamine + Lipid X <=> Lipid A disaccharide. UDP-2,3-bis(3-hydroxytetradecanoyl)glucosamine + Lipid X <=> UDP + Lipid A disaccharide (R04606, EC 2.4.1.182). Catalysed by lipid-A-disaccharide synthase: lpxB (APT61_18195).
Step 6: Lipid A disaccharide <=> 2,3,2'3'-Tetrakis(3-hydroxytetradecanoyl)-D-glucosaminyl-1,6-beta-D-glucosamine 1,4'-bisphosphate. ATP + Lipid A disaccharide <=> ADP + 2,3,2'3'-Tetrakis(3-hydroxytetradecanoyl)-D-glucosaminyl-1,6-beta-D-glucosamine 1,4'-bisphosphate (R04657, EC 2.7.1.130). Catalysed by tetraacyldisaccharide 4'-kinase: lpxK (APT61_14940).
Step 7: 2,3,2'3'-Tetrakis(3-hydroxytetradecanoyl)-D-glucosaminyl-1,6-beta-D-glucosamine 1,4'-bisphosphate <=> 3-Deoxy-D-manno-octulosonyl-lipid IV(A). 2,3,2'3'-Tetrakis(3-hydroxytetradecanoyl)-D-glucosaminyl-1,6-beta-D-glucosamine 1,4'-bisphosphate + CMP-3-deoxy-D-manno-octulosonate <=> 3-Deoxy-D-manno-octulosonyl-lipid IV(A) + CMP (R04658, EC 2.4.99.12). Catalysed by 3-deoxy-D-manno-octulosonic-acid transferase: APT61_21655.
Step 8: 3-Deoxy-D-manno-octulosonyl-lipid IV(A) <=> KDO2-lipid IVA. 3-Deoxy-D-manno-octulosonyl-lipid IV(A) + CMP-3-deoxy-D-manno-octulosonate <=> KDO2-lipid IVA + CMP (R05074, EC 2.4.99.13). Catalysed by 3-deoxy-D-manno-octulosonic-acid transferase: APT61_21655.
Step 9: KDO2-lipid IVA <=> Lauroyl-KDO2-lipid IV(A). Dodecanoyl-[acyl-carrier protein] + KDO2-lipid IVA <=> Lauroyl-KDO2-lipid IV(A) + Acyl-carrier protein (R05146, EC 2.3.1.241). Catalysed by Kdo2-lipid IVA lauroyltransferase/acyltransferase: APT61_14175.
Step 10: Lauroyl-KDO2-lipid IV(A) <=> KDO2-lipid A. Tetradecanoyl-[acp] + Lauroyl-KDO2-lipid IV(A) <=> KDO2-lipid A + Acyl-carrier protein (R05075, EC 2.3.1.243). Catalysed by lauroyl-Kdo2-lipid IVA myristoyltransferase: APT61_08600.

[Reaction sequence 12]
Step 1: alpha-D-Glucose <=> alpha-D-Glucose 6-phosphate. ATP + alpha-D-Glucose <=> ADP + alpha-D-Glucose 6-phosphate (R01786, EC 2.7.1.2). Catalysed by glucokinase: glk (APT61_06475).
Step 2: alpha-D-Glucose 6-phosphate <=> D-Fructose 6-phosphate. Reaction R13199 (pgi), as in step 9 of reaction sequence 6.
Step 3: D-Fructose 6-phosphate <=> D-Fructose 1,6-bisphosphate. ATP + D-Fructose 6-phosphate <=> ADP + D-Fructose 1,6-bisphosphate (R00756, EC 2.7.1.11). Catalysed by 6-phosphofructokinase 1: APT61_00480; 6-phosphofructokinase 2: APT61_13055.
Step 4: D-Fructose 1,6-bisphosphate <=> Glycerone phosphate + D-Glyceraldehyde 3-phosphate (R01068, EC 4.1.2.13). Catalysed by fructose-bisphosphate aldolase, class II: APT61_04060, APT61_20745; fructose-bisphosphate aldolase, class I: APT61_07465.
Step 5: Glycerone phosphate <=> D-Glyceraldehyde 3-phosphate. D-Glyceraldehyde 3-phosphate <=> Glycerone phosphate (R01015, EC 5.3.1.1). Catalysed by triosephosphate isomerase (TIM): APT61_00500.
Step 6: D-Glyceraldehyde 3-phosphate <=> 3-Phospho-D-glyceroyl phosphate. D-Glyceraldehyde 3-phosphate + Orthophosphate + NAD+ <=> 3-Phospho-D-glyceroyl phosphate + NADH + H+ (R01061, EC 1.2.1.12). Catalysed by glyceraldehyde 3-phosphate dehydrogenase (phosphorylating): APT61_10210, APT61_13280.
Step 7: 3-Phospho-D-glyceroyl phosphate <=> 3-Phospho-D-glycerate. ATP + 3-Phospho-D-glycerate <=> ADP + 3-Phospho-D-glyceroyl phosphate (R01512, EC 2.7.2.3). Catalysed by phosphoglycerate kinase: APT61_04055.
Step 8: 3-Phospho-D-glycerate <=> 2-Phospho-D-glycerate. 2-Phospho-D-glycerate <=> 3-Phospho-D-glycerate (R01518, EC 5.4.2.11, 5.4.2.12). Catalysed by 2,3-bisphosphoglycerate-dependent phosphoglycerate mutase: gpmA (APT61_15955); 2,3-bisphosphoglycerate-independent phosphoglycerate mutase: APT61_21575; 2,3-bisphosphoglycerate-dependent phosphoglycerate mutase: APT61_19090.
Step 9: 2-Phospho-D-glycerate <=> Phosphoenolpyruvate. 2-Phospho-D-glycerate <=> Phosphoenolpyruvate + H2O (R00658, EC 4.2.1.11). Catalysed by enolase 1/2/3: eno (APT61_04635).
Step 10: Phosphoenolpyruvate <=> Pyruvate. ATP + Pyruvate <=> ADP + Phosphoenolpyruvate (R00200, EC 2.7.1.40). Catalysed by pyruvate kinase: APT61_08605, APT61_12870.

[Reaction sequence 13]
Step 1: L-Aspartate <=> 4-Phospho-L-aspartate. ATP + L-Aspartate <=> ADP + 4-Phospho-L-aspartate (R00480, EC 2.7.2.4). Catalysed by aspartate kinase: APT61_21010; bifunctional aspartokinase / homoserine dehydrogenase 1: thrA (APT61_19065); bifunctional aspartokinase / homoserine dehydrogenase 2: metL (APT61_00605).
Step 2: 4-Phospho-L-aspartate <=> L-Aspartate 4-semialdehyde. L-Aspartate 4-semialdehyde + Orthophosphate + NADP+ <=> 4-Phospho-L-aspartate + NADPH + H+ (R02291, EC 1.2.1.11). Catalysed by aspartate-semialdehyde dehydrogenase: APT61_01620.
Step 3: L-Aspartate 4-semialdehyde <=> (2S,4S)-4-Hydroxy-2,3,4,5-tetrahydrodipicolinate. L-Aspartate 4-semialdehyde + Pyruvate <=> (2S,4S)-4-Hydroxy-2,3,4,5-tetrahydrodipicolinate + H2O (R10147, EC 4.3.3.7). Catalysed by 4-hydroxy-tetrahydrodipicolinate synthase: APT61_06190, APT61_10245, APT61_11520, APT61_17810.
Step 4: (2S,4S)-4-Hydroxy-2,3,4,5-tetrahydrodipicolinate <=> 2,3,4,5-Tetrahydrodipicolinate. 2,3,4,5-Tetrahydrodipicolinate + NAD+ + H2O <=> (2S,4S)-4-Hydroxy-2,3,4,5-tetrahydrodipicolinate + NADH + H+ (R04198, EC 1.17.1.8). Catalysed by 4-hydroxy-tetrahydrodipicolinate reductase: APT61_18940. Alternatively: 2,3,4,5-Tetrahydrodipicolinate + NADP+ + H2O <=> (2S,4S)-4-Hydroxy-2,3,4,5-tetrahydrodipicolinate + NADPH + H+ (R04199, EC 1.17.1.8). Catalysed by 4-hydroxy-tetrahydrodipicolinate reductase: APT61_18940.
Step 5: 2,3,4,5-Tetrahydrodipicolinate <=> N-Succinyl-2-L-amino-6-oxoheptanedioate. Succinyl-CoA + 2,3,4,5-Tetrahydrodipicolinate + H2O <=> CoA + N-Succinyl-2-L-amino-6-oxoheptanedioate (R04365, EC 2.3.1.117). Catalysed by 2,3,4,5-tetrahydropyridine-2,6-dicarboxylate N-succinyltransferase: dapD (APT61_18275).
Step 6: N-Succinyl-2-L-amino-6-oxoheptanedioate <=> N-Succinyl-LL-2,6-diaminoheptanedioate. N-Succinyl-LL-2,6-diaminoheptanedioate + 2-Oxoglutarate <=> N-Succinyl-2-L-amino-6-oxoheptanedioate + L-Glutamate (R04475, EC 2.6.1.17). Catalysed by acetylornithine/N-succinyldiaminopimelate aminotransferase: argD (APT61_01885).
Step 7: N-Succinyl-LL-2,6-diaminoheptanedioate <=> LL-2,6-Diaminoheptanedioate. N-Succinyl-LL-2,6-diaminoheptanedioate + H2O <=> Succinate + LL-2,6-Diaminoheptanedioate (R02734, EC 3.5.1.18). Catalysed by succinyl-diaminopimelate desuccinylase: APT61_06225.
Step 8: LL-2,6-Diaminoheptanedioate <=> meso-2,6-Diaminoheptanedioate (R02735, EC 5.1.1.7). Catalysed by diaminopimelate epimerase: dapF (APT61_00970), APT61_11370.
Step 9: meso-2,6-Diaminoheptanedioate <=> L-Lysine. meso-2,6-Diaminoheptanedioate <=> L-Lysine + CO2 (R00451, EC 4.1.1.20). Catalysed by diaminopimelate decarboxylase: APT61_04355.

[Reaction sequence 14 (genes listed for only part of it)]
Step 1: L-Aspartate <=> 4-Phospho-L-aspartate. Reaction R00480 (APT61_21010, thrA, metL), as in step 1 of reaction sequence 13.
Step 2: 4-Phospho-L-aspartate <=> L-Aspartate 4-semialdehyde. Reaction R02291 (APT61_01620), as in step 2 of reaction sequence 13.
Step 3: L-Aspartate 4-semialdehyde <=> L-Homoserine. L-Homoserine + NAD+ <=> L-Aspartate 4-semialdehyde + NADH + H+ (R01773, EC 1.1.1.3). Catalysed by bifunctional aspartokinase / homoserine dehydrogenase 1: thrA; bifunctional aspartokinase / homoserine dehydrogenase 2: metL. Alternatively: L-Homoserine + NADP+ <=> L-Aspartate 4-semialdehyde + NADPH + H+ (R01775, EC 1.1.1.3). Catalysed by bifunctional aspartokinase / homoserine dehydrogenase 1: thrA; bifunctional aspartokinase / homoserine dehydrogenase 2: metL.
Step 4: L-Homoserine <=> O-Succinyl-L-homoserine. Succinyl-CoA + L-Homoserine <=> CoA + O-Succinyl-L-homoserine (R01777, EC 2.3.1.46). Catalysed by homoserine O-succinyltransferase/O-acetyltransferase: APT61_21080.
Step 5: O-Succinyl-L-homoserine <=> L-Cystathionine. O-Succinyl-L-homoserine + L-Cysteine <=> L-Cystathionine + Succinate (R03260, EC 2.5.1.48). Catalysed by cystathionine gamma-synthase: APT61_00600.
Step 6: From the product of step 3: L-Homoserine <=> O-Phospho-L-homoserine. ATP + L-Homoserine <=> ADP + O-Phospho-L-homoserine (R01771, EC 2.7.1.39). Catalysed by homoserine kinase: APT61_19060.
Step 7: O-Phospho-L-homoserine <=> L-Cystathionine. Reaction R13363. No gene is listed for this step.
Step 8: L-Cystathionine <=> L-Homocysteine. L-Cystathionine + H2O <=> L-Homocysteine + Ammonia + Pyruvate (R01286, EC 4.4.1.13). Catalysed by cysteine-S-conjugate beta-lyase: APT61_03730; cysteine-S-conjugate beta-lyase: APT61_12215.
Step 9: L-Homocysteine <=> L-Methionine. 5-Methyltetrahydrofolate + L-Homocysteine <=> Tetrahydrofolate + L-Methionine (R00946, EC 2.1.1.13). Catalysed by 5-methyltetrahydrofolate--homocysteine methyltransferase: metH (APT61_21050). Alternatively: 5-Methyltetrahydropteroyltri-L-glutamate + L-Homocysteine <=> Tetrahydropteroyltri-L-glutamate + L-Methionine (R04405, EC 2.1.1.14). Catalysed by 5-methyltetrahydropteroyltriglutamate--homocysteine methyltransferase: APT61_01050, APT61_10455.

[Reaction sequence 15]
Step 1: Malonyl-[acyl-carrier protein] <=> Malonyl-[acp] methyl ester. S-Adenosyl-L-methionine + Malonyl-[acyl-carrier protein] <=> S-Adenosyl-L-homocysteine + Malonyl-[acp] methyl ester (R09543, EC 2.1.1.197). Catalysed by malonyl-CoA O-methyltransferase: APT61_15845.
Step 2: Malonyl-[acp] methyl ester <=> 3-Ketoglutaryl-[acp] methyl ester. Malonyl-[acp] methyl ester + Malonyl-[acyl-carrier protein] <=> 3-Ketoglutaryl-[acp] methyl ester + CO2 + Acyl-carrier protein (R10115, EC 2.3.1.179, 2.3.1.41). Catalysed by 3-oxoacyl-[acyl-carrier-protein] synthase I: APT61_01350, APT61_06660; 3-oxoacyl-[acyl-carrier-protein] synthase II: APT61_01335, APT61_13975.
Step 3: 3-Ketoglutaryl-[acp] methyl ester <=> 3-Hydroxyglutaryl-[acp] methyl ester. 3-Ketoglutaryl-[acp] methyl ester + NADPH + H+ <=> 3-Hydroxyglutaryl-[acp] methyl ester + NADP+ (R10116, EC 1.1.1.100). Catalysed by 3-oxoacyl-[acyl-carrier protein] reductase: fabG, APT61_06100, APT61_09025, APT61_16580.
Step 4: 3-Hydroxyglutaryl-[acp] methyl ester <=> Enoylglutaryl-[acp] methyl ester. 3-Hydroxyglutaryl-[acp] methyl ester <=> Enoylglutaryl-[acp] methyl ester + H2O (R10117, EC 4.2.1.59). Catalysed by 3-hydroxyacyl-[acyl-carrier-protein] dehydratase: APT61_18205.
Step 5: Enoylglutaryl-[acp] methyl ester <=> Glutaryl-[acp] methyl ester. Enoylglutaryl-[acp] methyl ester + NADPH + H+ <=> Glutaryl-[acp] methyl ester + NADP+ (R10118, EC 1.3.1.10). Catalysed by enoyl-[acyl-carrier protein] reductase I: APT61_09635.
Step 6: Glutaryl-[acp] methyl ester <=> 3-Ketopimeloyl-[acp] methyl ester. Glutaryl-[acp] methyl ester + Malonyl-[acyl-carrier protein] <=> 3-Ketopimeloyl-[acp] methyl ester + CO2 + Acyl-carrier protein (R10119, EC 2.3.1.179, 2.3.1.41). Catalysed by 3-oxoacyl-[acyl-carrier-protein] synthase I: APT61_01350, APT61_06660; 3-oxoacyl-[acyl-carrier-protein] synthase II: APT61_01335, APT61_13975.
Step 7: 3-Ketopimeloyl-[acp] methyl ester <=> 3-Hydroxypimeloyl-[acp] methyl ester. 3-Ketopimeloyl-[acp] methyl ester + NADPH + H+ <=> 3-Hydroxypimeloyl-[acp] methyl ester + NADP+ (R10120, EC 1.1.1.100). Catalysed by 3-oxoacyl-[acyl-carrier protein] reductase: fabG, APT61_06100, APT61_09025, APT61_16580.
Step 8: 3-Hydroxypimeloyl-[acp] methyl ester <=> Enoylpimeloyl-[acp] methyl ester. 3-Hydroxypimeloyl-[acp] methyl ester <=> Enoylpimeloyl-[acp] methyl ester + H2O (R10121, EC 4.2.1.59). Catalysed by 3-hydroxyacyl-[acyl-carrier-protein] dehydratase: APT61_18205.
Step 9: Enoylpimeloyl-[acp] methyl ester <=> Pimeloyl-[acyl-carrier protein] methyl ester. Enoylpimeloyl-[acp] methyl ester + NADPH + H+ <=> Pimeloyl-[acyl-carrier protein] methyl ester + NADP+ (R10122, EC 1.3.1.10). Catalysed by enoyl-[acyl-carrier protein] reductase I: APT61_09635.

This pathway is Metabolic pathways - Leclercia adecarboxylata.
KEGG pathway lax01100
